One subsystem of Path2Models BMID000000142646, a genome-scale metabolic model of Rivularia sp. PCC 7116: 6 reactions and 4 genes.
The model assigns no subsystems; reactions are grouped by the KEGG pathway of their KEGG reaction, so a group may be only a fragment of its pathway. Arrows are two-way because the pipeline did not curate directions.

- glycerone phosphate ⇌ D-glyceraldehyde 3-phosphate in the intracellular. D-glyceraldehyde-3-phosphate aldose-ketose-isomerase (EC 5.3.1.1), encoded by Riv7116_2479. KEGG R01015.
- H2O + 1D-myo-inositol 3-phosphate(2-) ⇌ myo-inositol + phosphate in the intracellular. 1D-myo-Inositol 3-phosphate phosphohydrolase (EC 3.1.3.25), encoded by Riv7116_4378 or Riv7116_5885. KEGG R01187.
- H2O + 1D-myo-inositol 4-phosphate(2-) ⇌ myo-inositol + phosphate in the intracellular. 1D-myo-Inositol 4-phosphate phosphohydrolase (EC 3.1.3.25), encoded by Riv7116_4378 or Riv7116_5885. KEGG R01186.
- H2O + 1D-myo-inositol 1-phosphate(2-) ⇌ myo-inositol + phosphate in the intracellular. 1D-myo-Inositol 1-phosphate phosphohydrolase (EC 3.1.3.25), encoded by Riv7116_4378 or Riv7116_5885. KEGG R01185.
- CoA + 3-oxopropanoate + NAD(+) ⇌ NADH(2-) + CO(2) + acetyl-CoA(4-) in the intracellular. 3-Oxopropanoate:NAD+ oxidoreductase (decarboxylating, CoA-acetylating) (EC 1.2.1.-, 1.2.1.18, 1.2.1.27), encoded by Riv7116_5283. KEGG R00705.
- CO(2) + acetyl-CoA(4-) + NADPH ⇌ CoA + 3-oxopropanoate + NADP(+) in the intracellular. 3-Oxopropanoate:NADP+ oxidoreductase (decarboxylating, CoA-acetylating) (EC 1.2.1.-, 1.2.1.18), encoded by Riv7116_5283. KEGG R00706.

Subsystem: Inositol phosphate metabolism